One subsystem of Lactobacillus plantarum strain SRCM101060 (Tjmoutinho/Lactobacillus), a genome-scale metabolic model of Lactiplantibacillus plantarum: 13 reactions and 20 genes.
The model file names no subsystems; reactions are grouped by the subsystem or pathway that their identifiers have in BiGG, VMH, KEGG or MetaCyc, so a group may be only a fragment of its pathway.

reaction | equation | compartment | EC | gene rule | PMID
ATP:D-ribose 5-phosphotransferase | ATP + D-Ribose <=> ADP + H+ + ribose-5-phosphate | cytosol | 2.7.1.15 | 1590_._268_._peg_._2492 or 1590_._268_._peg_._773 | -
ATP:D-ribose-5-phosphate diphosphotransferase | ATP + ribose-5-phosphate <=> AMP + H+ + PRPP | cytosol | 2.7.6.1 | 1590_._268_._peg_._387 or 1590_._268_._peg_._573 | -
Sedoheptulose-7-phosphate:D-glyceraldehyde-3-phosphate glycolaldehyde transferase | Glyceraldehyde3-phosphate + Sedoheptulose7-phosphate <=> ribose-5-phosphate + D-Xylulose5-phosphate | cytosol | 2.2.1.1 | 1590_._268_._peg_._3166 or 1590_._268_._peg_._686 | -
D-Ribose 1,5-phosphomutase | Ribose 1-phosphate <=> ribose-5-phosphate | cytosol | 5.4.2.2, 5.4.2.7 | 1590_._268_._peg_._2656 or 1590_._268_._peg_._63 | -
D-Ribulose-5-phosphate 3-epimerase | D-Ribulose5-phosphate <=> D-Xylulose5-phosphate | cytosol | 5.1.3.1 | 1590_._268_._peg_._2880 or 1590_._268_._peg_._684 | -
D-Xylulose 5-phosphate D-glyceraldehyde-3-phosphate-lyase (adding phosphate; acetyl-phosphate-forming) | Phosphate + D-Xylulose5-phosphate => H2O + Glyceraldehyde3-phosphate + Acetylphosphate | cytosol | 4.1.2.22, 4.1.2.9 | 1590_._268_._peg_._1311 or 1590_._268_._peg_._803 | -
sedoheptulose-7-phosphate:D-glyceraldehyde-3-phosphate glyceronetransferase | Glyceraldehyde3-phosphate + Sedoheptulose7-phosphate <=> D-fructose-6-phosphate + D-Erythrose4-phosphate | cytosol | 2.2.1.2 | 1590_._268_._peg_._1361 or 1590_._268_._peg_._685 | -
ATP:2-dehydro-3-deoxy-D-gluconate 6-phosphotransferase | ATP + 2-keto-3-deoxygluconate <=> ADP + H+ + 2-Keto-3-deoxy-6-phosphogluconate | cytosol | 2.7.1.178, 2.7.1.45 | 1590_._268_._peg_._1486 | -
Deoxyribokinase | ADP + H+ + deoxyribose-5-phosphate <=> ATP + Thyminose | cytosol | 2.7.1.15 | 1590_._268_._peg_._2492 or 1590_._268_._peg_._773 | -
ATP:D-Gluconate 6-phosphotransferase | ATP + GLCN <=> ADP + H+ + 6-Phospho-D-gluconate | cytosol | 2.7.1.12 | 1590_._268_._peg_._1005 or 1590_._268_._peg_._1005 | -
6-Phospho-D-gluconate:NADP+ 2-oxidoreductase (decarboxylating) | NADP + 6-Phospho-D-gluconate => NADPH + CO2 + D-Ribulose5-phosphate | cytosol | 1.1.1.351, 1.1.1.44 | 1590_._268_._peg_._1006 or 1590_._268_._peg_._2808 | -
beta-D-Glucose-6-phosphate:NADP+ 1-oxoreductase | NADP + beta-D-Glucose 6-phosphate <=> NADPH + H+ + 6-phospho-D-glucono-1-5-lactone | cytosol | 1.1.1.49 | 1590_._268_._peg_._1292 | -
6-Phospho-D-glucono-1,5-lactone lactonohydrolase | H2O + 6-phospho-D-glucono-1-5-lactone => H+ + 6-Phospho-D-gluconate | cytosol | 3.1.1.31 | 1590_._268_._peg_._1111 | -

Genes: 1590_._268_._peg_._2492, 1590_._268_._peg_._773, 1590_._268_._peg_._1486, 1590_._268_._peg_._2880, 1590_._268_._peg_._684, 1590_._268_._peg_._1111, 1590_._268_._peg_._1361, 1590_._268_._peg_._685, 1590_._268_._peg_._387, 1590_._268_._peg_._573, 1590_._268_._peg_._1006, 1590_._268_._peg_._2808, 1590_._268_._peg_._1311, 1590_._268_._peg_._803, 1590_._268_._peg_._3166, 1590_._268_._peg_._686, 1590_._268_._peg_._1005, 1590_._268_._peg_._1292, 1590_._268_._peg_._2656, 1590_._268_._peg_._63

Subsystem: Pentose phosphate pathway